D-Glutamine and D-glutamate metabolism in Enterobacter cloacae subsp. cloacae NCTC 9394
Subsystem of Path2Models BMID000000142161, a genome-scale metabolic model of Enterobacter cloacae subsp. cloacae NCTC 9394. It holds 6 reactions and 6 genes.
The model assigns no subsystems; reactions are grouped by the KEGG pathway of their KEGG reaction, so a group may be only a fragment of its pathway. Arrows are two-way because the pipeline did not curate directions.

reaction | equation | compartment | EC | gene rule | PMID
L-Glutamine amidohydrolase | H2O + L-glutamine zwitterion ⇌ NH4(+) + L-glutamate | intracellular | 1.4.1.13, 1.4.7.1, 3.5.1.2, 3.5.1.38, 4.3.3.6, 6.3.5.4, 6.3.5.5 | ENC_10670 or ENC_00220 | -
L-Glutamate:NADP+ oxidoreductase (deaminating) | H2O + NADP(+) + L-glutamate ⇌ H(+) + NH4(+) + 2-oxoglutarate + NADPH | intracellular | 1.4.1.13, 1.4.1.2, 1.4.1.3, 1.4.1.4 | ENC_14570 or ENC_34620 | -
L-glutamate:NAD+ oxidoreductase (deaminating) | H2O + NAD(+) + L-glutamate ⇌ H(+) + NADH(2-) + NH4(+) + 2-oxoglutarate | intracellular | 1.4.1.2, 1.4.1.3, 1.4.1.4 | ENC_14570 or ENC_34620 | -
D-Glutamine amidohydrolase | NH4(+) + D-glutamate ⇌ D-glutamine + H2O | intracellular | 3.5.1.2, 3.5.1.35, 3.5.1.38 | ENC_10670 | -
UDP-N-acetylmuramoyl-L-alanine:D-glutamate ligase(ADP-forming) | H(+) + ADP + phosphate + UDP-N-acetylmuramoyl-L-alanyl-D-glutamate(4-) ⇌ UDP-N-acetylmuramoyl-L-alaninate(3-) + ATP + D-glutamate | intracellular | 6.3.2.9 | ENC_46000 | -
UDP-N-acetylmuramate:L-alanine ligase (ADP-forming) | H(+) + UDP-N-acetylmuramoyl-L-alaninate(3-) + ADP + phosphate ⇌ ATP + L-alanine zwitterion + UDP-N-acetyl-alpha-D-muramate | intracellular | 6.3.2.8 | ENC_46030 | -

Genes: ENC_14570, ENC_34620, ENC_10670, ENC_00220, ENC_46030, ENC_46000